Calvin-Benson cycle in Arabidopsis thaliana
Subsystem of Arnold2014_fum2_Cntl_Loopless_Rmin (HAHerrmann/FluxSamplingCol0Fum2), a genome-scale metabolic model of Arabidopsis thaliana. It holds 5 reactions and 19 genes.

1. SBP aldolase, EC 4.1.2.13
   Dihydroxyacetone phosphate + Erythrose 4-phosphate → Sedoheptulose 1,7-bisphosphate  (chloroplast)
   Genes: 4*(PDE345 [AT2G01140] or FBA5 [AT4G26530] or FBA8 [AT3G52930] or FBA2 [AT4G38970] or FBA4 [AT5G03690] or FBA1 [AT2G21330])

2. SBPase_h, EC 3.1.3.37
   H2O, water + Sedoheptulose 1,7-bisphosphate → Sedoheptulose 7-phosphate + Orthophosphate  (chloroplast)
   Genes: 2*(SBPASE [AT3G55800])

3. Ru5P kinase, EC 2.7.1.19
   ATP + Ribulose 5-phosphate → H+, proton + Ribulose 1,5-bisphosphate + ADP  (chloroplast)
   Genes: 2*(PRK [AT1G32060])

4. GAP dehydrogenase, EC 1.2.1.13
   NADPH + 3-Phospho-D-glyceroyl phosphate + H+, proton → NADP+ + Orthophosphate + Glyceraldehyde 3-phosphate  (chloroplast)
   Genes: 4*(GAPA [AT3G26650] or GAPA-2 [AT1G12900]) or (2*(GAPA [AT3G26650] or GAPA-2 [AT1G12900]) and 2*(GAPB [AT1G42970]))
   Evidence: PMID 20516587

5. RuBisCO, EC 4.1.1.39
   H2O, water + Ribulose 1,5-bisphosphate + CO2, carbon dioxide → 2 3-Phosphoglycerate + 2 H+, proton  (chloroplast)
   Genes: 8*(rbcL [ATCG00490]) and 8*(RBCS1B [AT5G38430] or RBCS2B [AT5G38420] or RBCS1A [AT1G67090] or RBCS3B [AT5G38410])

Genes: 8*, rbcL, RBCS1B, RBCS2B, RBCS1A, RBCS3B, 4*, GAPA, GAPA-2, 2*, GAPB, PDE345, FBA5, FBA8, FBA2, FBA4, FBA1, SBPASE, PRK